CH (cumbof/muODE): 5-methylbenzimidazolyl adenosylcobamide biosynthesis from adenosylcobinamide-GDP
Organism: an organism or community that the file does not name
6 reactions and 2 genes.

1. Nicotinate-nucleotide:dimethylbenzimidazole phospho-D-ribosyltransferase, EC 2.4.2.21
   Nicotinate ribonucleotide + Dimethylbenzimidazole ⇌ H+ + Niacin + alpha-Ribazole 5'-phosphate  (cytosol)
   Genes: CP036523_1_2152

2. alpha-ribazole 5-phosphate phosphatase, EC 3.1.3.73
   H2O + alpha-Ribazole 5'-phosphate → Phosphate + alpha-Ribazole  (cytosol)

3. Adenosylcobalamin 5'-phosphate synthase, EC 2.7.8.26
   alpha-Ribazole + Adenosylcobinamide-GDP ⇌ H+ + GMP + Calomide  (cytosol)
   Genes: CP036523_1_2150

4. Nicotinate-nucleotide 5-hydroxybenzimidazole phosphoribosyltransferase, EC 2.4.2.21
   Nicotinate ribonucleotide + 5-hydroxybenzimidazole → H+ + Niacin + N1-(5-Phospho-alpha-D-ribosyl)-5-hydroxybenzimidazole  (cytosol)
   Genes: CP036523_1_2152

5. adenosylcobinamide-GDP ribazoletransferase, EC 2.7.8.26
   Adenosylcobinamide-GDP + N1-(5-Phospho-alpha-D-ribosyl)-5-hydroxybenzimidazole → H+ + GMP + Coalpha-[alpha-(5-hydroxybenzimidazolyl)]-Cobeta-adenosylcobamide 5'-phosphate  (cytosol)
   Genes: CP036523_1_2150

6. adenosylcobalamin/?-ribazole phosphatase, EC 3.1.3.73
   H2O + Coalpha-[alpha-(5-hydroxybenzimidazolyl)]-Cobeta-adenosylcobamide 5'-phosphate → Phosphate + Coalpha-[alpha-(5-hydroxybenzimidazolyl)]-Cobeta-adenosylcobamide  (cytosol)

Genes: CP036523_1_2152, CP036523_1_2150